De Novo Triacylglycerol Biosynthesis TG(8:0/a-25:0/i-18:0) (SMP0110283, PW111326)

Organism: Bos taurus
Category: Metabolic
Propagated by homology from PW038414

Description
A triglyceride (TG, triacylglycerol, TAG, or triacylglyceride) is an ester derived from glycerol and three fatty acids. Triglycerides are the main constituents of body fat in humans and other animals, as well as vegetable fat. They are also present in the blood to enable the bidirectional transference of adipose fat and blood glucose from the liver, and are a major component of human skin oils (Wikipedia). De novo biosynthesis of triglycerides is also known as the phosphatidic acid pathway, and it is mainly associated with the liver and adipose tissue. All membrane-localized enzymes are coloured dark green in the image. First, dihydroxyacetone phosphate (or glycerone phosphate) from glycolysis is used by the cytosolic enzyme glycerol-3-phosphate dehydrogenase [NAD(+)] to synthesize sn-glycerol 3-phosphate. Second, the mitochondrial outer membrane enzyme glycerol-3-phosphate acyltransferase esterifies an acyl-group to the sn-1 position of sn-glycerol 3-phosphate to form 1-acyl-sn-glycerol 3-phosphate (lysophosphatidic acid or LPA). The next three steps are localized to the endoplasmic reticulum membrane. The enzyme 1-acyl-sn-glycerol-3-phosphate acyltransferase converts LPA into phosphatidic acid (1,2-diacyl-sn-glycerol 3-phosphate) by esterifying an acyl-group to the sn-2 position of the glycerol backbone. Next, magnesium-dependent phosphatidate phosphatase catalyzes the conversion of phosphatidic acid into diacylglycerol. Last, the enzyme diacylglycerol O-acyltransferase synthesizes triacylglycerol from diacylglycerol and a fatty acyl-CoA.

Proteins
Glycerol-3-phosphate dehydrogenase [NAD(+)], cytoplasmic (GPD1, Q5EA88); Dihydroxyacetone phosphate acyltransferase (GNPAT, A4IF87); Lipin 1 (LPIN1, E1BPE8); Diacylglycerol O-acyltransferase 1 (DGAT1, Q8MK44); 1-acyl-sn-glycerol-3-phosphate acyltransferase alpha (AGPAT1, Q95JH2)

Metabolites
Anteisopentacosanoyl-CoA; Coenzyme A; DG(8:0/a-25:0/0:0); Dihydroxyacetone phosphate; Glycerol 3-phosphate; Hydrogen Ion; Isooctadecanoyl-CoA; LPA(8:0/0:0); NAD; NADH; Octanoyl-CoA; PA(8:0/a-25:0); Phosphate; TG(8:0/a-25:0/i-18:0); Water

Steps
1. NADH + Dihydroxyacetone phosphate + Hydrogen Ion => NAD + Glycerol 3-phosphate; catalyst: Glycerol-3-phosphate dehydrogenase [NAD(+)], cytoplasmic (GPD1)
2. Octanoyl-CoA + Glycerol 3-phosphate => Coenzyme A + LPA(8:0/0:0); catalyst: Dihydroxyacetone phosphate acyltransferase (GNPAT)
3. Transport: LPA(8:0/0:0) [Mitochondrial Outer Membrane] => LPA(8:0/0:0) [Endoplasmic Reticulum Membrane]
4. LPA(8:0/0:0) + Anteisopentacosanoyl-CoA => Coenzyme A + PA(8:0/a-25:0); catalyst: 1-acyl-sn-glycerol-3-phosphate acyltransferase alpha (AGPAT1)
5. PA(8:0/a-25:0) + Water => DG(8:0/a-25:0/0:0) + Phosphate; catalyst: Lipin 1 (LPIN1)
6. Isooctadecanoyl-CoA + DG(8:0/a-25:0/0:0) => Coenzyme A + TG(8:0/a-25:0/i-18:0); catalyst: Diacylglycerol O-acyltransferase 1 (DGAT1)

Linked pathways
Glycolysis via Dihydroxyacetone phosphate

References
PMID 8944226